One subsystem of Gut microbiome atlas model msp_0713, a genome-scale metabolic model of [Clostridium] citroniae (metagenomic species pangenome msp_0713): 22 reactions.
The model file names no subsystems; reactions are grouped by the subsystem or pathway that their identifiers have in BiGG, VMH, KEGG or MetaCyc, so a group may be only a fragment of its pathway.

1. UDPglucose:NAD+ oxidoreductase, EC 1.1.1.22
   H2O + 2 NAD + UDP-glucose -> 2 NADH + 3 H+ + UDPglucuronate  (cytosol)

2. D-Xylose ketol-isomerase, EC 5.3.1.5
   Xylose <-> D-Lyxulose  (cytosol)

3. ATP:D-xylulose 5-phosphotransferase, EC 2.7.1.17
   ATP + D-Lyxulose -> ADP + D-Xylulose5-phosphate  (cytosol)

4. L-ribulose-5-phosphate 4-epimerase, EC 5.1.3.4
   L-ribulose-5-phosphate <-> D-Xylulose5-phosphate  (cytosol)

5. Xylitol:NAD+ 2-oxidoreductase (D-xylulose-forming), EC 1.1.1.9
   NADH + H+ + D-Lyxulose -> NAD + Xylitol  (cytosol)

6. D-arabinitol:NADP+ oxidoreductase, EC 1.1.1.287
   NADPH + H+ + D-Lyxulose -> NADP + D-Lyxitol  (cytosol)

7. D-arabinitol:NADP+ oxidoreductase, EC 1.1.1.287
   NADP + D-Lyxitol <-> NADPH + H+ + D-Ribulose  (cytosol)

8. ATP:D-ribulose 5-phosphotransferase, EC 2.7.1.16, 2.7.1.47
   ATP + D-Ribulose -> ADP + D-Ribulose5-phosphate  (cytosol)

9. D-Altronate hydro-lyase, EC 4.2.1.7
   D-Altronate -> H2O + 2-keto-3-deoxygluconate  (cytosol)

10. 2-Dehydro-3-deoxy-D-gluconate:NAD+ 5-oxidoreductase, EC 1.1.1.125, 1.1.1.127
   NADH + H+ + 2,5-Diketo-3-deoxy-D-gluconate -> NAD + 2-keto-3-deoxygluconate  (cytosol)

11. L-Arabinose ketol-isomerase, EC 5.3.1.4
   L-Arabinose <-> L-Ribulose  (cytosol)

12. ATP:L-ribulose 5-phosphotransferase, EC 2.7.1.16
   ATP + L-Ribulose -> ADP + L-ribulose-5-phosphate  (cytosol)

13. ATP:L-rhamnulose 1-phosphotransferase, EC 2.7.1.5
   ATP + L-Lyxulose <-> ADP + L-Xylulose 1-phosphate  (cytosol)

14. D-Mannonate:NAD+ 5-oxidoreductase, EC 1.1.1.57
   NAD + D-Mannonate <-> NADH + H+ + D-Fructuronate  (cytosol)

15. D-Glucuronate ketol-isomerase, EC 5.3.1.12
   Glucuronate <-> D-Fructuronate  (cytosol)

16. D-Altronate:NAD+ 3-oxidoreductase, EC 1.1.1.58
   NAD + D-Altronate <-> NADH + H+ + D-Tagaturonate  (cytosol)

17. D-Galacturonate ketol-isomerase, EC 5.3.1.12
   D-Galacturonate <-> D-Tagaturonate  (cytosol)

18. 3-Dehydro-L-gulonate:NAD+ 2-oxidoreductase, EC 1.1.1.130
   NADH + H+ + 2,3-Dioxo-L-gulonate -> NAD + 3-Dehydro-L-gulonate  (cytosol)

19. 3-Dehydro-L-gulonate:NADP+ 2-oxidoreductase, EC 1.1.1.130
   NADPH + H+ + 2,3-Dioxo-L-gulonate -> NADP + 3-Dehydro-L-gulonate  (cytosol)

20. D-mannonate hydro-lyase, EC 4.2.1.8
   D-Mannonate -> H2O + 2-keto-3-deoxygluconate  (cytosol)

21. rxn05122, EC 3.2.1.67
   H2O + Digalacturonate -> 2 D-Galacturonate  (cytosol)

22. beta-D-Glucuronoside glucuronosohydrolase, EC 3.2.1.31
   H2O + Glucuronide -> Alcohol + Glucuronate  (cytosol)

Subsystem: Pentose and glucuronate interconversions